Pathway: beta-Alanine metabolism - Aliivibrio fischeri ES114
KEGG pathway vfi00410
Organism: Aliivibrio fischeri ES114 (Prokaryotes > Bacteria > other Gammaproteobacteria > Aliivibrio)
Genes are placed on KEGG's reference pathway by orthology. The organism may not use every step.
Class: Metabolism > Metabolism of other amino acids

## Reactions
Propenoyl-CoA <=> 3-Hydroxypropionyl-CoA. 3-Hydroxypropionyl-CoA <=> Propenoyl-CoA + H2O (R03045, EC 4.2.1.17). Catalysed by 3-hydroxyacyl-CoA dehydrogenase / enoyl-CoA hydratase / 3-hydroxybutyryl-CoA epimerase: fadJ (VF_1810); 3-hydroxyacyl-CoA dehydrogenase / enoyl-CoA hydratase / 3-hydroxybutyryl-CoA epimerase / enoyl-CoA isomerase: fadB (VF_0025).
beta-Alanine => Pantothenate. ATP + (R)-Pantoate + beta-Alanine <=> AMP + Diphosphate + Pantothenate (R02473, EC 6.3.2.1). Catalysed by pantoate--beta-alanine ligase: panC (VF_2170).
L-Aspartate => beta-Alanine. L-Aspartate <=> beta-Alanine + CO2 (R00489, EC 4.1.1.15). Catalysed by glutamate decarboxylase: gadA (VF_1064).
